Cardiolipin Biosynthesis CL(13:0/a-13:0/i-13:0/i-18:0) (PW272476)

Organism: Mus musculus
Category: Metabolic
Propagated by homology from PW197986

Summary
Cardiolipin (CL) is an important component of the inner mitochondrial membrane where it constitutes about 20% of the total lipid composition. It is essential for the optimal function of numerous enzymes that are involved in mitochondrial energy metabolism (Wikipedia). Cardiolipin biosynthesis occurs mainly in the mitochondria, but there also exists an alternative synthesis route for CDP-diacylglycerol that takes place in the endoplasmic reticulum. This second route may supplement this pathway. All membrane-localized enzymes are coloured dark green in the image. First, dihydroxyacetone phosphate (or glycerone phosphate) from glycolysis is used by the cytosolic enzyme glycerol-3-phosphate dehydrogenase [NAD(+)] to synthesize sn-glycerol 3-phosphate. Second, the mitochondrial outer membrane enzyme glycerol-3-phosphate acyltransferase esterifies an acyl-group to the sn-1 position of sn-glycerol 3-phosphate to form 1-acyl-sn-glycerol 3-phosphate (lysophosphatidic acid or LPA). Third, the enzyme 1-acyl-sn-glycerol-3-phosphate acyltransferase converts LPA into phosphatidic acid (PA or 1,2-diacyl-sn-glycerol 3-phosphate) by esterifying an acyl-group to the sn-2 position of the glycerol backbone. PA is then transferred to the inner mitochondrial membrane to continue cardiolipin synthesis. Fourth, magnesium-dependent phosphatidate cytidylyltransferase catalyzes the conversion of PA into CDP-diacylglycerol. Fifth, CDP-diacylglycerol--glycerol-3-phosphate 3-phosphatidyltransferase synthesizes phosphatidylglycerophosphate (PGP). Sixth, phosphatidylglycerophosphatase and protein-tyrosine phosphatase dephosphorylates PGP to form phosphatidylglycerol (PG). Last, cardiolipin synthase catalyzes the synthesis of cardiolipin by transferring a phosphatidyl group from a second CDP-diacylglycerol to PG. It requires a divalent metal cation cofactor.

Reactions among these elements
1. Dihydroxyacetone phosphate + NADH => Glycerol 3-phosphate + NAD; catalyst: Glycerol-3-phosphate dehydrogenase [NAD(+)], cytoplasmic (Gpd1)

Proteins
Glycerol-3-phosphate dehydrogenase [NAD(+)], cytoplasmic (Gpd1, P13707); Glycerol-3-phosphate dehydrogenase [NAD(+)], cytoplasmic (Gpd1, Q5DTS5); 1-Acyl-sn-glycerol-3-phosphate acyltransferase epsilon (Agpat5, Q9D1E8); 1-acyl-sn-glycerol-3-phosphate acyltransferase epsilon (Agpat5, Q8CGN6); Phosphatidate cytidylyltransferase 2 (Cds2, Q99L43); Phosphatidate cytidylyltransferase 2 (Cds2, Q6NSU1); CDP-diacylglycerol--glycerol-3-phosphate 3-phosphatidyltransferase, mitochondrial (Pgs1, Q8BHF7); CDP-diacylglycerol--glycerol-3-phosphate 3-phosphatidyltransferase, mitochondrial (Pgs1, Q8R4R7); Phosphatidylglycerophosphatase and protein-tyrosine phosphatase 1 (Ptpmt1, Q66GT5); Phosphatidylglycerophosphatase and protein-tyrosine phosphatase 1 (Ptpmt1, Q9D622); Glycerol-3-phosphate acyltransferase; Cardiolipin synthase

Genes in the diagram
Gpam, Crls1

Metabolites
Anteisotridecanoyl-CoA; CDP-DG(i-13:0/i-18:0); Coenzyme A; Cytidine monophosphate; Cytidine triphosphate; Dihydroxyacetone phosphate; Glycerol 3-phosphate; Hydrogen Ion; NAD; NADH; PG(16:0/16:0); Phosphate; Pyrophosphate; Tridecanoyl-CoA; Water